Histidine metabolism in Nitrobacter winogradskyi (strain Nb-255 / ATCC 25391)
Subsystem of Path2Models BMID000000141943, a genome-scale metabolic model of Nitrobacter winogradskyi (strain Nb-255 / ATCC 25391). It holds 20 reactions and 29 genes.
The model assigns no subsystems; reactions are grouped by the KEGG pathway of their KEGG reaction, so a group may be only a fragment of its pathway. Arrows are two-way because the pipeline did not curate directions.

1. N-Methylhistamine:oxygen oxidoreductase (deaminating) (copper-containing), EC 1.4.3.4
   H2O + N(tele)-methylhistaminium + dioxygen <=> NH4(+) + hydrogen peroxide + 1-methylimidazole-4-acetaldehyde  (intracellular)
   Genes: Nwi_0489
   KEGG R04674

2. N-Formimino-L-glutamate iminohydrolase, EC 3.5.3.13
   H2O + N-formimidoyl-L-glutamate(1-) <=> N-formyl-L-glutamate(2-) + NH4(+)  (intracellular)
   KEGG R02286

3. N-Formyl-L-glutamate amidohydrolase, EC 3.5.1.68
   formate + L-glutamate <=> N-formyl-L-glutamate(2-) + H2O  (intracellular)
   Genes: MetaCyc_GJEG_2489_MONOMER or MetaCyc_GJEG_2999_MONOMER
   KEGG R00525

4. L-histidine ammonia-lyase (urocanate-forming), EC 4.3.1.3
   NH4(+) + trans-urocanate <=> L-histidine zwitterion  (intracellular)
   KEGG R01168

5. L-histidine carboxy-lyase (histamine-forming), EC 4.1.1.22, 4.1.1.28
   H(+) + L-histidine zwitterion <=> CO(2) + histaminium  (intracellular)
   Genes: Nwi_1102
   KEGG R01167

6. L-histidinal:NAD+ oxidoreductase, EC 1.1.1.23
   H2O + L-histidinal + NAD(+) <=> 2 H(+) + NADH(2-) + L-histidine zwitterion  (intracellular)
   Genes: Nwi_0247 or MetaCyc_GJEG_252_MONOMER
   KEGG R01163

7. Imidazole acetaldehyde:NAD+ oxidoreductase, EC 1.2.1.3
   2 H(+) + NADH(2-) + imidazole-4-acetate <=> imidazole-4-acetaldehyde + H2O + NAD(+)  (intracellular)
   Genes: Nwi_2515 or MetaCyc_GJEG_2564_MONOMER
   KEGG R04065

8. L-Histidinol:NAD+ oxidoreductase, EC 1.1.1.23
   H(+) + NADH(2-) + L-histidinal <=> L-histidinol(1+) + NAD(+)  (intracellular)
   Genes: Nwi_0247 or MetaCyc_GJEG_252_MONOMER
   KEGG R03012

9. L-Histidinol-phosphate phosphohydrolase, EC 3.1.3.15
   L-histidinol(1+) + phosphate <=> L-histidinol phosphate(1-) + H2O  (intracellular)
   Genes: MetaCyc_GJEG_1089_MONOMER
   KEGG R03013

10. 5-Amino-2-oxopentanoate:2-oxoglutarate aminotransferase, EC 2.6.1.9
   3-(imidazol-4-yl)-2-oxopropyl phosphate(2-) + L-glutamate <=> L-histidinol phosphate(1-) + 2-oxoglutarate  (intracellular)
   Genes: Nwi_0583 or MetaCyc_GJEG_600_MONOMER
   KEGG R03243

11. R00270
   H(+) + H2O + 4-oxoglutaramate <=> H(+) + NH4(+) + 2-oxoglutarate  (intracellular)
   KEGG R00270

12. 1-(5-phospho-D-ribosyl)-ATP:diphosphate phospho-alpha-D-ribosyl-transferase, EC 2.4.2.17
   ATP + 5-phosphoribosyl diphosphate <=> diphosphate(3-) + 1-(5-phospho-D-ribosyl)-ATP  (intracellular)
   Genes: Nwi_2565 or Nwi_2566 or MetaCyc_GJEG_2615_MONOMER
   KEGG R01071

13. Phosphoribosyl-ATP pyrophosphohydrolase, EC 3.6.1.31
   H(+) + diphosphate(3-) + 1-(5-phosphoribosyl)-5'-AMP <=> 1-(5-phospho-D-ribosyl)-ATP + H2O  (intracellular)
   Genes: Nwi_0121 or MetaCyc_GJEG_122_MONOMER
   KEGG R04035

14. D-erythro-1-(Imidazol-4-yl)glycerol 3-phosphate hydro-lyase, EC 4.2.1.19
   3-(imidazol-4-yl)-2-oxopropyl phosphate(2-) + H2O <=> D-erythro-1-(imidazol-4-yl)glycerol 3-phosphate(2-)  (intracellular)
   Genes: Nwi_0126 or MetaCyc_GJEG_127_MONOMER
   KEGG R03457

15. R04558, EC 2.4.2.-, 4.1.3.-
   H(+) + D-erythro-1-(imidazol-4-yl)glycerol 3-phosphate(2-) + 5-amino-1-(5-phospho-D-ribosyl)imidazole-4-carboxamide(2-) + L-glutamate <=> 5-[(5-phospho-1-deoxy-D-ribulos-1-ylimino)methylamino]-1-(5-phospho-D-ribosyl)imidazole-4-carboxamide + L-glutamine zwitterion  (intracellular)
   Genes: Nwi_0122 or Nwi_2390 or Nwi_0124 or Nwi_2391 or MetaCyc_GJEG_125_MONOMER
   KEGG R04558

16. N-(5'-Phospho-D-ribosylformimino)-5-amino-1- (5''-phospho-D-ribosyl)-4-imidazolecarboxamide ketol-isomerase, EC 5.3.1.16
   1-(5-phospho-D-ribosyl)-5-[(5-phospho-D-ribosylamino)methylideneamino]imidazole-4-carboxamide(4-) <=> 5-[(5-phospho-1-deoxy-D-ribulos-1-ylimino)methylamino]-1-(5-phospho-D-ribosyl)imidazole-4-carboxamide  (intracellular)
   Genes: Nwi_0123 or MetaCyc_GJEG_123_MONOMER or MetaCyc_GJEG_124_MONOMER or MetaCyc_GJEG_2435_MONOMER
   KEGG R04640

17. 1-(5-phospho-D-ribosyl)-AMP 1,6-hydrolase, EC 3.5.4.19
   1-(5-phospho-D-ribosyl)-5-[(5-phospho-D-ribosylamino)methylideneamino]imidazole-4-carboxamide(4-) <=> 1-(5-phosphoribosyl)-5'-AMP + H2O  (intracellular)
   Genes: Nwi_1330 or MetaCyc_GJEG_1353_MONOMER
   KEGG R04037

18. 4-imidazolone-5-propanoate amidohydrolase, EC 3.5.2.7
   H(+) + H2O + 4-Imidazolone-5-propanoate <=> H(+) + N-formimidoyl-L-glutamate(1-)  (intracellular)
   KEGG R02288

19. 4,5-Dihydro-4-oxo-5-imidazolepropanoate hydro-lyase, EC 4.2.1.49
   H(+) + 4-Imidazolone-5-propanoate <=> H(+) + H2O + trans-urocanate  (intracellular)
   KEGG R02914

20. R04282
   H(+) + H2O + 4-Imidazolone-5-propanoate <=> H(+) + formyl-isoglutamine  (intracellular)
   KEGG R04282